Aliivibrio_salmonicida_A_A25_bc69__testmultiplegenomes_RAST_fbamodel_SEED_model (TheMEMOLab/SalmonMicrobialGenomeAtlas_SMGA): Streptomycin biosynthesis
Organism: Aliivibrio salmonicida
5 reactions and 1 gene.
The model file names no subsystems; reactions are grouped by the subsystem or pathway that their identifiers have in BiGG, VMH, KEGG or MetaCyc, so a group may be only a fragment of its pathway.

reaction | equation | compartment | EC | gene rule | PMID
rxn00883_c0: 1D myo Inositol 3 phosphate phosphohydrolase | H2O + Inositol 3-phosphate => Phosphate + L-Inositol | cytosol_0 | 3.1.3.25 | Aliivibrio_salmonicida_A_A25_bc69__testmultiplegenomes.RAST.CDS.605 | -
rxn01675_c0: dTTP:alpha-D-glucose-1-phosphate thymidylyltransferase | Glucose-1-phosphate + TTP => PPi + dTDPglucose | cytosol_0 | 2.7.7.24 | unknown gene | -
rxn01997_c0: dTDPglucose 4,6-hydro-lyase | dTDPglucose => dTDP-4-oxo-6-deoxy-D-glucose + H2O | cytosol_0 | 4.2.1.46 | unknown gene | -
rxn02000_c0: dTDP-4-dehydro-6-deoxy-D-glucose 3,5-epimerase | dTDP-4-oxo-6-deoxy-D-glucose => dTDP-4-oxo-L-rhamnose | cytosol_0 | 5.1.3.13 | unknown gene | -
rxn02003_c0: dTDP-6-deoxy-L-mannose:NADP+ 4-oxidoreductase | H+ + NADPH + dTDP-4-oxo-L-rhamnose => dTDP-rhamnose + NADP | cytosol_0 | 1.1.1.133 | unknown gene | -